# Cardiolipin Biosynthesis CL(18:0/20:4(5Z,8Z,11Z,14Z)/18:0/20:4(5Z,8Z,11Z,14Z)) (SMP0028247, PW029124)

Organism: Homo sapiens
Category: Metabolic

## Summary
Cardiolipin (CL) is an important component of the inner mitochondrial membrane where it constitutes about 20% of the total lipid composition. It is essential for the optimal function of numerous enzymes that are involved in mitochondrial energy metabolism. (Wikipedia) Cardiolipin biosynthesis occurs mainly in the mitochondria, but there also exists an alternative synthesis route for CDP-diacylglycerol that takes place in the endoplasmic reticulum. This second route may supplement this pathway. All membrane-localized enzymes are coloured dark green in the image. First, dihydroxyacetone phosphate (or glycerone phosphate) from glycolysis is used by the cytosolic enzyme glycerol-3-phosphate dehydrogenase [NAD(+)] to synthesize sn-glycerol 3-phosphate. Second, the mitochondrial outer membrane enzyme glycerol-3-phosphate acyltransferase esterifies an acyl-group to the sn-1 position of sn-glycerol 3-phosphate to form 1-acyl-sn-glycerol 3-phosphate (lysophosphatidic acid or LPA). Third, the enzyme 1-acyl-sn-glycerol-3-phosphate acyltransferase converts LPA into phosphatidic acid (PA or 1,2-diacyl-sn-glycerol 3-phosphate) by esterifying an acyl-group to the sn-2 position of the glycerol backbone. PA is then transferred to the inner mitochondrial membrane to continue cardiolipin synthesis. Fourth, magnesium-dependent phosphatidate cytidylyltransferase catalyzes the conversion of PA into CDP-diacylglycerol. Fifth, CDP-diacylglycerol--glycerol-3-phosphate 3-phosphatidyltransferase synthesizes phosphatidylglycerophosphate (PGP). Sixth, phosphatidylglycerophosphatase and protein-tyrosine phosphatase dephosphorylates PGP to form phosphatidylglycerol (PG). Last, cardiolipin synthase catalyzes the synthesis of cardiolipin by transferring a phosphatidyl group from a second CDP-diacylglycerol to PG. It requires a divalent metal cation cofactor.

## Steps
1. NADH + Dihydroxyacetone phosphate + Hydrogen Ion => NAD + Glycerol 3-phosphate; catalyst: Glycerol-3-phosphate dehydrogenase [NAD(+)], cytoplasmic (GPD1)
2. Stearoyl-CoA + Glycerol 3-phosphate => Coenzyme A + LPA(18:0/0:0); catalyst: Glycerol-3-phosphate acyltransferase 1, mitochondrial (GPAM)
3. LPA(18:0/0:0) + Arachidonyl-CoA => Coenzyme A + PA(18:0/20:4(5Z,8Z,11Z,14Z)); catalyst: 1-acyl-sn-glycerol-3-phosphate acyltransferase epsilon (AGPAT5)
4. Cytidine triphosphate + PA(18:0/20:4(5Z,8Z,11Z,14Z)) => CDP-DG(18:0/20:4(5Z,8Z,11Z,14Z)) + Pyrophosphate; catalyst: Phosphatidate cytidylyltransferase 2 (CDS2); EC 2.7.7.41
5. CDP-DG(18:0/20:4(5Z,8Z,11Z,14Z)) + Glycerol 3-phosphate => PGP(18:0/20:4(5Z,8Z,11Z,14Z)) + Cytidine monophosphate; catalyst: CDP-diacylglycerol--glycerol-3-phosphate 3-phosphatidyltransferase, mitochondrial (PGS1); EC 2.7.8.5
6. PGP(18:0/20:4(5Z,8Z,11Z,14Z)) + Water => PG(18:0/20:4(5Z,8Z,11Z,14Z)) + Phosphate; catalyst: Phosphatidylglycerophosphatase and protein-tyrosine phosphatase 1 (PTPMT1)
7. CDP-DG(18:0/20:4(5Z,8Z,11Z,14Z)) + PG(18:0/20:4(5Z,8Z,11Z,14Z)) => Cytidine monophosphate + CL(18:0/20:4(5Z,8Z,11Z,14Z)/18:0/20:4(5Z,8Z,11Z,14Z)); catalyst: Cardiolipin synthase (CRLS1)

## Linked pathways
Glycolysis via Dihydroxyacetone phosphate

## Proteins
Phosphatidate cytidylyltransferase 2 (CDS2, O95674); Cardiolipin synthase (CRLS1, Q9UJA2); CDP-diacylglycerol--glycerol-3-phosphate 3-phosphatidyltransferase, mitochondrial (PGS1, Q32NB8); Glycerol-3-phosphate acyltransferase 1, mitochondrial (GPAM, Q9HCL2); Glycerol-3-phosphate dehydrogenase [NAD(+)], cytoplasmic (GPD1, P21695); Phosphatidylglycerophosphatase and protein-tyrosine phosphatase 1 (PTPMT1, Q8WUK0); 1-acyl-sn-glycerol-3-phosphate acyltransferase epsilon (AGPAT5, Q9NUQ2)

## Metabolites
Arachidonyl-CoA; CDP-DG(18:0/20:4(5Z,8Z,11Z,14Z)); CL(18:0/20:4(5Z,8Z,11Z,14Z)/18:0/20:4(5Z,8Z,11Z,14Z)); Coenzyme A; Cytidine monophosphate; Cytidine triphosphate; Dihydroxyacetone phosphate; Glycerol 3-phosphate; Hydrogen Ion; LPA(18:0/0:0); NAD; NADH; PA(18:0/20:4(5Z,8Z,11Z,14Z)); PG(18:0/20:4(5Z,8Z,11Z,14Z)); PGP(18:0/20:4(5Z,8Z,11Z,14Z)); Phosphate; Pyrophosphate; Stearoyl-CoA; Water

## References
PMID 16678169, PMID 21173190, PMID 22409430, PMID 18238778, PMID 16460752, PMID 24549054, PMID 7772607, PMID 14702039, PMID 17974005